m1GEM (ssbio/Alveolar-Macrophage): Fatty acid biosynthesis (unsaturated)
Organism: Homo sapiens
32 reactions and 11 genes.

- H+ + malonyl-CoA + oleoyl-CoA -> 3-oxo-11-cis-eicosenoyl-CoA + CO2 + CoA in the cytosol. MAR02305 (EC 2.3.1.199), encoded by ELOVL5 or ELOVL1 or ELOVL4 or ELOVL6 or ELOVL2. PMID 10970790.
- 3-oxo-11-cis-eicosenoyl-CoA + H+ + NADPH -> 3(S)-hydroxy-11-cis-eicosenoyl-CoA + NADP+ in the cytosol. MAR02307 (EC 1.1.1.330), encoded by HSD17B12. PMID 10970790.
- 3(S)-hydroxy-11-cis-eicosenoyl-CoA -> H2O + trans,cis-2,11-eicosadienoyl-CoA in the cytosol. MAR02309 (EC 4.2.1.134), encoded by HACD3 or HIGD2A or HACD1 or HACD2. PMID 10970790.
- H+ + NADPH + trans,cis-2,11-eicosadienoyl-CoA -> (11Z)-eicosenoyl-CoA + NADP+ in the cytosol. MAR02311 (EC 1.3.1.93), encoded by TECR. PMID 10970790.
- (11Z)-eicosenoyl-CoA + H+ + malonyl-CoA -> 3-oxo-13cis-docosenoyl-CoA + CO2 + CoA in the cytosol. MAR02315 (EC 2.3.1.199), encoded by ELOVL5 or ELOVL1 or ELOVL4 or ELOVL6 or ELOVL2. PMID 10970790.
- 3-oxo-13cis-docosenoyl-CoA + H+ + NADPH -> 3(S)-hydroxy-13-cis-docosenoyl-CoA + NADP+ in the cytosol. MAR02317 (EC 1.1.1.330), encoded by HSD17B12. PMID 10970790.
- 3(S)-hydroxy-13-cis-docosenoyl-CoA -> H2O + trans,cis-2,13-docosadienoyl-CoA in the cytosol. MAR02319 (EC 4.2.1.134), encoded by HACD3 or HIGD2A or HACD1 or HACD2. PMID 10970790.
- H+ + NADPH + trans,cis-2,13-docosadienoyl-CoA -> (13Z)-docosenoyl-CoA + NADP+ in the cytosol. MAR02321 (EC 1.3.1.93), encoded by TECR. PMID 10970790.
- (13Z)-docosenoyl-CoA + H+ + malonyl-CoA -> 3-oxo-cis-15-tetracosaenoyl-CoA + CO2 + CoA in the cytosol. MAR02324 (EC 2.3.1.199), encoded by ELOVL5 or ELOVL1 or ELOVL4 or ELOVL6 or ELOVL2. PMID 10970790.
- 3-oxo-cis-15-tetracosaenoyl-CoA + H+ + NADPH -> 3(S)-hydroxy-cis-15-tetracosaenoyl-CoA + NADP+ in the cytosol. MAR02326 (EC 1.1.1.330), encoded by HSD17B12. PMID 10970790.
- 3(S)-hydroxy-cis-15-tetracosaenoyl-CoA -> H2O + trans,cis-2,15-tetracosadienoyl-CoA in the cytosol. MAR02328 (EC 4.2.1.134), encoded by HACD3 or HIGD2A or HACD1 or HACD2. PMID 10970790.
- H+ + NADPH + trans,cis-2,15-tetracosadienoyl-CoA -> (15Z)-tetracosenoyl-CoA + NADP+ in the cytosol. MAR02330 (EC 1.3.1.93), encoded by TECR. PMID 10970790.
- (15Z)-tetracosenoyl-CoA + H+ + malonyl-CoA -> 3-oxo-hexacosenoyl-CoA + CO2 + CoA in the cytosol. MAR02332 (EC 2.3.1.199), encoded by ELOVL5 or ELOVL1 or ELOVL4 or ELOVL6 or ELOVL2. PMID 10970790.
- 3-oxo-hexacosenoyl-CoA + H+ + NADPH -> 3(S)-hydroxy-hexacosenoyl-CoA + NADP+ in the cytosol. MAR02334 (EC 1.1.1.330), encoded by HSD17B12. PMID 10970790.
- 3(S)-hydroxy-hexacosenoyl-CoA -> H2O + trans,cis-2,17-hexacosadienoyl-CoA in the cytosol. MAR02336 (EC 4.2.1.134), encoded by HACD3 or HIGD2A or HACD1 or HACD2. PMID 10970790.
- H+ + NADPH + trans,cis-2,17-hexacosadienoyl-CoA -> hexacosenoyl-CoA + NADP+ in the cytosol. MAR02338 (EC 1.3.1.93), encoded by TECR. PMID 10970790.
- cis-vaccenoyl-CoA + H+ + malonyl-CoA -> 3-oxo-13-cis-eicosenoyl-CoA + CO2 + CoA in the cytosol. MAR02342 (EC 2.3.1.199), encoded by ELOVL5 or ELOVL1 or ELOVL4 or ELOVL6 or ELOVL2. PMID 10970790.
- 3-oxo-13-cis-eicosenoyl-CoA + H+ + NADPH -> 3(S)-hydroxy-13-cis-eicosenoyl-CoA + NADP+ in the cytosol. MAR02343 (EC 1.1.1.330), encoded by HSD17B12. PMID 10970790.
- 3(S)-hydroxy-13-cis-eicosenoyl-CoA -> H2O + trans,cis-2,13-eicosadienoyl-CoA in the cytosol. MAR02344 (EC 4.2.1.134), encoded by HACD3 or HIGD2A or HACD1 or HACD2. PMID 10970790.
- H+ + NADPH + trans,cis-2,13-eicosadienoyl-CoA -> (13Z)-eicosenoyl-CoA + NADP+ in the cytosol. MAR02345 (EC 1.3.1.93), encoded by TECR. PMID 10970790.
- (7Z)-octadecenoyl-CoA + H+ + malonyl-CoA -> 3-oxo-9-cis-eicosenoyl-CoA + CO2 + CoA in the cytosol. MAR02347 (EC 2.3.1.199), encoded by ELOVL5 or ELOVL1 or ELOVL4 or ELOVL6 or ELOVL2. PMID 10970790.
- 3-oxo-9-cis-eicosenoyl-CoA + H+ + NADPH -> 3(S)-hydroxy-9-cis-eicosenoyl-CoA + NADP+ in the cytosol. MAR02348 (EC 1.1.1.330), encoded by HSD17B12. PMID 10970790.
- 3(S)-hydroxy-9-cis-eicosenoyl-CoA -> H2O + trans,cis-2,9-eicosadienoyl-CoA in the cytosol. MAR02349 (EC 4.2.1.134), encoded by HACD3 or HIGD2A or HACD1 or HACD2. PMID 10970790.
- H+ + NADPH + trans,cis-2,9-eicosadienoyl-CoA -> 9-eicosenoyl-CoA + NADP+ in the cytosol. MAR02350 (EC 1.3.1.93), encoded by TECR. PMID 10970790.
- 9-eicosenoyl-CoA + H+ + malonyl-CoA -> 3-oxo-11cis-docosenoyl-CoA + CO2 + CoA in the cytosol. MAR02353 (EC 2.3.1.199), encoded by ELOVL5 or ELOVL1 or ELOVL4 or ELOVL6 or ELOVL2. PMID 10970790.
- 3-oxo-11cis-docosenoyl-CoA + H+ + NADPH -> 3(S)-hydroxy-11-cis-docosenoyl-CoA + NADP+ in the cytosol. MAR02354 (EC 1.1.1.330), encoded by HSD17B12. PMID 10970790.
- 3(S)-hydroxy-11-cis-docosenoyl-CoA -> H2O + trans,cis-2,11-docosadienoyl-CoA in the cytosol. MAR02355 (EC 4.2.1.134), encoded by HACD3 or HIGD2A or HACD1 or HACD2. PMID 10970790.
- H+ + NADPH + trans,cis-2,11-docosadienoyl-CoA -> (11Z)-docosenoyl-CoA + NADP+ in the cytosol. MAR02356 (EC 1.3.1.93), encoded by TECR. PMID 10970790.
- (6Z,9Z)-octadecadienoyl-CoA + H+ + malonyl-CoA -> 3-oxo-eicosadienoyl-CoA + CO2 + CoA in the cytosol. MAR02361 (EC 2.3.1.199), encoded by ELOVL5 or ELOVL1 or ELOVL4 or ELOVL6 or ELOVL2. PMID 10970790.
- 3-oxo-eicosadienoyl-CoA + H+ + NADPH -> 3(S)-hydroxy-3-oxo-eicosadienoyl-CoA + NADP+ in the cytosol. MAR02362 (EC 1.1.1.330), encoded by HSD17B12. PMID 10970790.
- 3(S)-hydroxy-3-oxo-eicosadienoyl-CoA -> H2O + trans,cis-2,8,11-eicosatrienoyl-CoA in the cytosol. MAR02363 (EC 4.2.1.134), encoded by HACD3 or HIGD2A or HACD1 or HACD2. PMID 10970790.
- H+ + NADPH + trans,cis-2,8,11-eicosatrienoyl-CoA -> (8Z,11Z)-eicosadienoyl-CoA + NADP+ in the cytosol. MAR02364 (EC 1.3.1.93), encoded by TECR. PMID 10970790.

Genes: ELOVL5, ELOVL1, ELOVL4, ELOVL6, ELOVL2, HSD17B12, HACD3, HIGD2A, HACD1, HACD2, TECR